filtered-Reactions.tbl (DriesClose/Validation-PaRMMoSaHN): valproate beta-oxidation
Organism: an organism or community that the file does not name
44 reactions and 8 genes.

1. Succinyl-CoA:acetyl-CoA C-acyltransferase, EC 2.3.1.9, 2.3.1.16
   CoA + 3-Oxoadipyl-CoA → Acetyl-CoA + Succinyl-CoA  (cytosol)
   Genes: HFBJIN_02335 or HFBJIN_18645

2. acetyl-CoA:propanoyl-CoA 2-C-acetyltransferase, EC 2.3.1.9, 2.3.1.16
   Acetyl-CoA + Propionyl-CoA ⇌ CoA + 2-Methylacetoacetyl-CoA  (cytosol)
   Genes: HFBJIN_02335 or HFBJIN_18645

3. butanoyl-CoA:acetyl-CoA C-butanoyltransferase, EC 2.3.1.9, 2.3.1.16
   Acetyl-CoA + Butyryl-CoA ⇌ CoA + 3-Oxohexanoyl-CoA  (cytosol)
   Genes: HFBJIN_02335 or HFBJIN_18645

4. (S)-Hydroxyhexanoyl-CoA:NAD+ oxidoreductase, EC 1.1.1.35
   NAD + (S)-Hydroxyhexanoyl-CoA ⇌ H+ + NADH + 3-Oxohexanoyl-CoA  (cytosol)
   Genes: HFBJIN_01740

5. Octanoyl-CoA:acetyl-CoA C-acyltransferase, EC 2.3.1.9, 2.3.1.16
   Acetyl-CoA + Octanoyl-CoA ⇌ CoA + 3-Oxodecanoyl-CoA  (cytosol)
   Genes: HFBJIN_02335 or HFBJIN_18645

6. (S)-Hydroxydecanoyl-CoA:NAD+ oxidoreductase, EC 1.1.1.35
   NAD + (S)-Hydroxydecanoyl-CoA ⇌ H+ + NADH + 3-Oxodecanoyl-CoA  (cytosol)
   Genes: HFBJIN_01740

7. myristoyl-CoA:acetylCoA C-myristoyltransferase, EC 2.3.1.9, 2.3.1.16
   Acetyl-CoA + Myristoyl-CoA ⇌ CoA + 3-Oxopalmitoyl-CoA  (cytosol)
   Genes: HFBJIN_02335 or HFBJIN_18645

8. (S)-3-Hydroxyhexadecanoyl-CoA:NAD+ oxidoreductase, EC 1.1.1.35
   NAD + (S)-3-Hydroxyhexadecanoyl-CoA ⇌ H+ + NADH + 3-Oxopalmitoyl-CoA  (cytosol)
   Genes: HFBJIN_01740

9. Decanoyl-CoA:acetyl-CoA C-acyltransferase, EC 2.3.1.9, 2.3.1.16
   Acetyl-CoA + Decanoyl-CoA ⇌ CoA + 3-Oxododecanoyl-CoA  (cytosol)
   Genes: HFBJIN_02335 or HFBJIN_18645

10. (S)-3-Hydroxydodecanoyl-CoA:NAD+ oxidoreductase, EC 1.1.1.35
   NAD + (S)-3-Hydroxydodecanoyl-CoA ⇌ H+ + NADH + 3-Oxododecanoyl-CoA  (cytosol)
   Genes: HFBJIN_01740

11. Hexanoyl-CoA:acetyl-CoA C-acyltransferase, EC 2.3.1.9, 2.3.1.16
   Acetyl-CoA + Hexanoyl-CoA ⇌ CoA + 3-Oxooctanoyl-CoA  (cytosol)
   Genes: HFBJIN_02335 or HFBJIN_18645

12. (S)-Hydroxyoctanoyl-CoA:NAD+ oxidoreductase, EC 1.1.1.35
   NAD + (S)-Hydroxyoctanoyl-CoA ⇌ H+ + NADH + 3-Oxooctanoyl-CoA  (cytosol)
   Genes: HFBJIN_01740

13. rxn03796, EC 2.3.1.9, 2.3.1.16
   CoA + Benzoyl acetyl-CoA ⇌ H+ + Acetyl-CoA + Benzoyl-CoA  (cytosol)
   Genes: HFBJIN_02335 or HFBJIN_18645

14. Acyl-CoA:acetyl-CoA C-acyltransferase, EC 2.3.1.9, 2.3.1.16
   Acetyl-CoA + Acyl-CoA ⇌ CoA + 3-Oxoacyl-CoA  (cytosol)
   Genes: HFBJIN_02335 or HFBJIN_18645

15. (3S)-3-Hydroxyacyl-CoA:NAD+ oxidoreductase, EC 1.1.1.35
   NAD + (S)-3-Hydroxyacyl-CoA ⇌ H+ + NADH + 3-Oxoacyl-CoA  (cytosol)
   Genes: HFBJIN_01740

16. Lauroyl-CoA:acetyl-CoA C-acyltransferase, EC 2.3.1.9, 2.3.1.16
   Acetyl-CoA + Lauroyl-CoA ⇌ CoA + 3-Oxotetradecanoyl-CoA  (cytosol)
   Genes: HFBJIN_02335 or HFBJIN_18645

17. (S)-3-Hydroxytetradecanoyl-CoA:NAD+ oxidoreductase, EC 1.1.1.35
   H+ + NADH + 3-Oxotetradecanoyl-CoA → NAD + (S)-3-Hydroxytetradecanoyl-CoA  (cytosol)
   Genes: HFBJIN_01740

18. rxn07681, EC 2.3.1.9, 2.3.1.16
   Acetyl-CoA + OPC6-CoA ⇌ CoA + 3-Oxo-OPC8-CoA  (cytosol)
   Genes: HFBJIN_02335 or HFBJIN_18645

19. rxn07680, EC 1.1.1.35
   NAD + 3-Hydroxy-OPC8-CoA ⇌ H+ + NADH + 3-Oxo-OPC8-CoA  (cytosol)
   Genes: HFBJIN_01740

20. rxn07685, EC 2.3.1.9, 2.3.1.16
   Acetyl-CoA + OPC4-CoA ⇌ CoA + 3-Oxo-OPC6-CoA  (cytosol)
   Genes: HFBJIN_02335 or HFBJIN_18645

21. rxn07684, EC 1.1.1.35
   NAD + 3-Hydroxy-OPC6-CoA ⇌ H+ + NADH + 3-Oxo-OPC6-CoA  (cytosol)
   Genes: HFBJIN_01740

22. rxn07689, EC 2.3.1.9, 2.3.1.16
   Acetyl-CoA + (+)-7-Isojasmonic acid CoA ⇌ CoA + 3-Oxo-OPC4-CoA  (cytosol)
   Genes: HFBJIN_02335 or HFBJIN_18645

23. rxn07688, EC 1.1.1.35
   NAD + 3-Hydroxy-OPC4-CoA ⇌ H+ + NADH + 3-Oxo-OPC4-CoA  (cytosol)
   Genes: HFBJIN_01740

24. rxn07727, EC 2.3.1.9, 2.3.1.16
   Acetyl-CoA + (4Z,7Z,10Z,13Z,16Z,19Z)-Docosahexaenoyl-CoA ⇌ CoA + (6Z,9Z,12Z,15Z,18Z,21Z)-3-Oxotetracosahexa-6,9,12,15,18,21-enoyl-CoA  (cytosol)
   Genes: HFBJIN_02335 or HFBJIN_18645

25. rxn07743, EC 2.3.1.9, 2.3.1.16
   Acetyl-CoA + (4Z,7Z,10Z,13Z,16Z)-Docosapentaenoyl-CoA ⇌ CoA + (6Z,9Z,12Z,15Z,18Z)-3-Oxotetracosapenta-6,9,12,15,18-enoyl-CoA  (cytosol)
   Genes: HFBJIN_02335 or HFBJIN_18645

26. 7-methyl-3-oxo-6-octenoyl-CoA:acetyl-CoA C-acyltransferase, EC 2.3.1.9, 2.3.1.16
   CoA + 7-Methyl-3-oxo-6-octenoyl-CoA ⇌ Acetyl-CoA + 5-Methylhex-4-enoyl-CoA  (cytosol)
   Genes: HFBJIN_02335 or HFBJIN_18645

27. 3-methylcrotonyl-CoA:acetyl-CoA C-acyltransferase, EC 2.3.1.9, 2.3.1.16
   CoA + 5-Methyl-3-oxo-4-hexenoyl-CoA ⇌ H+ + Acetyl-CoA + Dimethylacryloyl-CoA  (cytosol)
   Genes: HFBJIN_02335 or HFBJIN_18645

28. Butanoyl-CoA:oxygen 2-oxidoreductase, EC 1.3.8.1
   Crotonyl-CoA + FADH2 → H+ + FAD + Butyryl-CoA  (cytosol)
   Genes: HFBJIN_01725 or HFBJIN_10560 or HFBJIN_14920 or HFBJIN_23090 or HFBJIN_26130

29. Butanoate:CoA ligase (AMP-forming), EC 6.2.1.3
   ATP + CoA + Butyrate → PPi + H+ + AMP + Butyryl-CoA  (cytosol)

30. (S)-3-Hydroxybutanoyl-CoA:NAD+ oxidoreductase, EC 1.1.1.35
   NAD + (S)-3-Hydroxybutyryl-CoA ⇌ H+ + NADH + Acetoacetyl-CoA  (cytosol)
   Genes: HFBJIN_01740

31. 2-Methylpropanoyl-CoA:oxygen 2,3-oxidoreductase, EC 1.3.8.1
   O2 + 2 Isobutyryl-CoA → 2 H2O + 2 Methacrylyl-CoA  (cytosol)
   Genes: HFBJIN_01725 or HFBJIN_10560 or HFBJIN_14920 or HFBJIN_23090 or HFBJIN_26130

32. Hexanoyl-CoA:(acceptor) 2,3-oxidoreductase, EC 1.3.8.1
   H+ + FAD + Hexanoyl-CoA ⇌ FADH2 + (2E)-Hexenoyl-CoA  (cytosol)
   Genes: HFBJIN_01725 or HFBJIN_10560 or HFBJIN_14920 or HFBJIN_23090 or HFBJIN_26130

33. 3alpha,7alpha,24-trihydroxy-5beta-cholestanoyl-CoA:NAD+ oxidoreductase, EC 1.1.1.35
   NAD + 3alpha,7alpha,24-Trihydroxy-5beta-cholestanoyl-CoA ⇌ H+ + NADH + 3alpha,7alpha-Dihydroxy-5beta-24-oxocholestanoyl-CoA  (cytosol)
   Genes: HFBJIN_01740

34. acetyl-CoA C-acyltransferase, putative / 3-ketoacyl-CoA thiolase, putative, EC 2.3.1.9, 2.3.1.16
   CoA + 3alpha,7alpha-Dihydroxy-5beta-24-oxocholestanoyl-CoA → Propionyl-CoA + Chenodeoxyglycocholoyl-CoA  (cytosol)
   Genes: HFBJIN_02335 or HFBJIN_18645

35. 3alpha,7alpha,12alpha,24-tetrahydroxy-5beta-cholestanoyl-CoA:NAD+ oxidoreductase, EC 1.1.1.35
   NAD + 3alpha,7alpha,12alpha,24-Tetrahydroxy-5beta-cholestanoyl-CoA ⇌ H+ + NADH + 3alpha,7alpha,12alpha-Trihydroxy-5beta-24-oxocholestanoyl-CoA  (cytosol)
   Genes: HFBJIN_01740

36. 3alpha,7alpha,12alpha,24-tetrahydroxy-5beta-cholestanoyl-CoA:NAD+ oxidoreductase, EC 1.1.1.35
   NAD + (24R,25R)-3alpha,7alpha,12alpha,24-Tetrahydroxy-5beta-cholestan-26- oyl-CoA ⇌ H+ + NADH + 3alpha,7alpha,12alpha-Trihydroxy-5beta-24-oxocholestanoyl-CoA  (cytosol)
   Genes: HFBJIN_01740

37. (3S)-3-Hydroxyacyl-CoA:NAD+ oxidoreductase, EC 1.1.1.35
   NAD + (Hydroxymethylphenyl)succinyl-CoA ⇌ H+ + NADH + Benzoylsuccinyl-CoA  (cytosol)
   Genes: HFBJIN_01740

38. (S)-3-hydroxyacyl-CoA:NAD+ oxidoreductase, EC 1.1.1.35
   H+ + NADH + 3-Oxoadipyl-CoA → NAD + (3S)-3-Hydroxyadipyl-CoA  (cytosol)
   Genes: HFBJIN_01740

39. 3-hydroxy-5-methylhex-4-enoyl-CoA:NAD+ oxidoreductase, EC 1.1.1.35
   NAD + 3-Hydroxy-5-methylhex-4-enoyl-CoA ⇌ H+ + NADH + 5-Methyl-3-oxo-4-hexenoyl-CoA  (cytosol)
   Genes: HFBJIN_01740

40. 3-hydroxyacyl-CoA dehydrogenase (3-oxooctadecanoyl-CoA), EC 1.1.1.35
   NAD + (S)-3-Hydroxyoctadecanoyl-CoA → H+ + NADH + 3-Oxostearoyl-CoA  (cytosol)
   Genes: HFBJIN_01740

41. 3-ketoacyl-CoA thiolase, EC 2.3.1.9, 2.3.1.16
   CoA + 3-Oxostearoyl-CoA → H+ + Acetyl-CoA + Palmitoyl-CoA  (cytosol)
   Genes: HFBJIN_02335 or HFBJIN_18645

42. 3-Hydroxy-2-methylpropanoate:NAD+ oxidoreductase, EC 1.1.1.35
   NAD + (2R)-3-hydroxy-2-methylpropanoate ⇌ H+ + NADH + (2S)-2-methyl-3-oxopropanoate  (cytosol)
   Genes: HFBJIN_01740

43. 2-methyl-branched-chain-acyl-CoA:NAD+ 2-oxidoreductase, EC 1.3.8.5, 1.3.1.52
   H+ + NADH + Tiglyl-CoA → NAD + 2-Methylbutyryl-CoA  (cytosol)
   Genes: HFBJIN_01725 or HFBJIN_10560 or HFBJIN_14920 or HFBJIN_23090 or HFBJIN_26130

44. (S)-2-methylbutanoyl-CoA:oxygen 2,3-oxidoreductase, EC 1.3.8.1
   O2 + 2 2-Methylbutyryl-CoA → 2 H2O + 2 Tiglyl-CoA  (cytosol)
   Genes: HFBJIN_01725 or HFBJIN_10560 or HFBJIN_14920 or HFBJIN_23090 or HFBJIN_26130

Genes: HFBJIN_02335, HFBJIN_18645, HFBJIN_01725, HFBJIN_10560, HFBJIN_14920, HFBJIN_23090, HFBJIN_26130, HFBJIN_01740